Biosynthesis of amino acids - Halomicronema hongdechloris
KEGG pathway hhg01230
Organism: Halomicronema hongdechloris (Prokaryotes > Bacteria > Cyanobacteriota > Halomicronema)
Projected from a reference pathway through KEGG orthologs, so not all of it need apply to this organism.
Only part of this genome's gene assignments is listed here.
Class: Pathway map

[Lysine biosynthesis, DAP aminotransferase pathway, aspartate => lysine (module M00527, complete in this genome)]
1. L-Aspartate => 4-Phospho-L-aspartate. ATP + L-Aspartate <=> ADP + 4-Phospho-L-aspartate (R00480, EC 2.7.2.4). Catalysed by aspartate kinase: lysC (XM38_026180).
2. 4-Phospho-L-aspartate => L-Aspartate 4-semialdehyde. L-Aspartate 4-semialdehyde + Orthophosphate + NADP+ <=> 4-Phospho-L-aspartate + NADPH + H+ (R02291, EC 1.2.1.11). Catalysed by aspartate-semialdehyde dehydrogenase: asd (XM38_008950).
3. L-Aspartate 4-semialdehyde => (2S,4S)-4-Hydroxy-2,3,4,5-tetrahydrodipicolinate. L-Aspartate 4-semialdehyde + Pyruvate <=> (2S,4S)-4-Hydroxy-2,3,4,5-tetrahydrodipicolinate + H2O (R10147, EC 4.3.3.7). Catalysed by 4-hydroxy-tetrahydrodipicolinate synthase: dapA (XM38_008960).
4. (2S,4S)-4-Hydroxy-2,3,4,5-tetrahydrodipicolinate => 2,3,4,5-Tetrahydrodipicolinate. 2,3,4,5-Tetrahydrodipicolinate + NAD+ + H2O <=> (2S,4S)-4-Hydroxy-2,3,4,5-tetrahydrodipicolinate + NADH + H+ (R04198, EC 1.17.1.8). Catalysed by 4-hydroxy-tetrahydrodipicolinate reductase: dapB (XM38_030650). Alternatively: 2,3,4,5-Tetrahydrodipicolinate + NADP+ + H2O <=> (2S,4S)-4-Hydroxy-2,3,4,5-tetrahydrodipicolinate + NADPH + H+ (R04199, EC 1.17.1.8). Catalysed by 4-hydroxy-tetrahydrodipicolinate reductase: dapB.
5. 2,3,4,5-Tetrahydrodipicolinate => LL-2,6-Diaminoheptanedioate. LL-2,6-Diaminoheptanedioate + 2-Oxoglutarate <=> 2,3,4,5-Tetrahydrodipicolinate + L-Glutamate + H2O (R07613, EC 2.6.1.83). Catalysed by LL-diaminopimelate aminotransferase: dapL_1 (XM38_042900), dapL_2 (XM38_048130).
6. LL-2,6-Diaminoheptanedioate <=> meso-2,6-Diaminoheptanedioate (R02735, EC 5.1.1.7). Catalysed by diaminopimelate epimerase: dapF (XM38_030810).
7. meso-2,6-Diaminoheptanedioate => L-Lysine. meso-2,6-Diaminoheptanedioate <=> L-Lysine + CO2 (R00451, EC 4.1.1.20). Catalysed by diaminopimelate decarboxylase: lysA (XM38_001780).

[Glycolysis, core module involving three-carbon compounds (module M00002, complete in this genome)]
1. Glycerone phosphate <=> D-Glyceraldehyde 3-phosphate. D-Glyceraldehyde 3-phosphate <=> Glycerone phosphate (R01015, EC 5.3.1.1). Catalysed by triosephosphate isomerase (TIM): tpiA (XM38_001250).
2. D-Glyceraldehyde 3-phosphate <=> 3-Phospho-D-glyceroyl phosphate. D-Glyceraldehyde 3-phosphate + Orthophosphate + NAD+ <=> 3-Phospho-D-glyceroyl phosphate + NADH + H+ (R01061, EC 1.2.1.12, 1.2.1.59). Catalysed by glyceraldehyde 3-phosphate dehydrogenase (phosphorylating): gap1 (XM38_045440); glyceraldehyde-3-phosphate dehydrogenase (NAD(P)+) (phosphorylating): gap2 (XM38_038250). Alternatively: D-Glyceraldehyde 3-phosphate + Orthophosphate + NADP+ <=> 3-Phospho-D-glyceroyl phosphate + NADPH + H+ (R01063, EC 1.2.1.59). Catalysed by glyceraldehyde-3-phosphate dehydrogenase (NAD(P)+) (phosphorylating): gap2.
3. 3-Phospho-D-glyceroyl phosphate <=> 3-Phospho-D-glycerate. ATP + 3-Phospho-D-glycerate <=> ADP + 3-Phospho-D-glyceroyl phosphate (R01512, EC 2.7.2.3). Catalysed by phosphoglycerate kinase: pgk (XM38_006010).
4. 3-Phospho-D-glycerate <=> 2-Phospho-D-glycerate. 2-Phospho-D-glycerate <=> 3-Phospho-D-glycerate (R01518, EC 5.4.2.11, 5.4.2.12). Catalysed by 2,3-bisphosphoglycerate-dependent phosphoglycerate mutase: XM38_016720; 2,3-bisphosphoglycerate-independent phosphoglycerate mutase: gpmI_2 (XM38_037450).
5. 2-Phospho-D-glycerate <=> Phosphoenolpyruvate. 2-Phospho-D-glycerate <=> Phosphoenolpyruvate + H2O (R00658, EC 4.2.1.11). Catalysed by enolase 1/2/3: eno (XM38_024650).
6. Phosphoenolpyruvate => Pyruvate. ATP + Pyruvate <=> ADP + Phosphoenolpyruvate (R00200, EC 2.7.1.40). Catalysed by pyruvate kinase: pyk1 (XM38_010550), ppsA_2 (XM38_030260).

[Tryptophan biosynthesis, chorismate => tryptophan (module M00023, complete in this genome)]
1. Chorismate => Anthranilate. Chorismate + Ammonia <=> Anthranilate + Pyruvate + H2O (R00985, EC 4.1.3.27). Catalysed by anthranilate synthase component I: trpE_1 (XM38_006610); anthranilate synthase component II: XM38_024710; anthranilate synthase: trpE_2 (XM38_025660). Alternatively: Chorismate + L-Glutamine <=> Anthranilate + Pyruvate + L-Glutamate (R00986, EC 4.1.3.27). Catalysed by anthranilate synthase component I: trpE_1; anthranilate synthase component II: XM38_024710; anthranilate synthase: trpE_2.
2. Anthranilate => N-(5-Phospho-D-ribosyl)anthranilate. N-(5-Phospho-D-ribosyl)anthranilate + Diphosphate <=> Anthranilate + 5-Phospho-alpha-D-ribose 1-diphosphate (R01073, EC 2.4.2.18). Catalysed by anthranilate phosphoribosyltransferase: trpD_1 (XM38_023030), trpD_2 (XM38_025700).
3. N-(5-Phospho-D-ribosyl)anthranilate <=> 1-(2-Carboxyphenylamino)-1-deoxy-D-ribulose 5-phosphate (R03509, EC 5.3.1.24). Catalysed by phosphoribosylanthranilate isomerase: trpF (XM38_037440).
4. 1-(2-Carboxyphenylamino)-1-deoxy-D-ribulose 5-phosphate => Indoleglycerol phosphate. 1-(2-Carboxyphenylamino)-1-deoxy-D-ribulose 5-phosphate <=> Indoleglycerol phosphate + CO2 + H2O (R03508, EC 4.1.1.48). Catalysed by indole-3-glycerol phosphate synthase: trpC_1 (XM38_025670), trpC_2 (XM38_047710).
5. Indoleglycerol phosphate => L-Tryptophan. L-Serine + Indoleglycerol phosphate <=> L-Tryptophan + D-Glyceraldehyde 3-phosphate + H2O (R02722, EC 4.2.1.20). Catalysed by tryptophan synthase alpha chain: trpA_1 (XM38_025680), trpA_2 (XM38_030020), trpA_3 (XM38_038520); tryptophan synthase beta chain: trpB2_1 (XM38_025690), trpB2_2 (XM38_034000), trpB (XM38_038510).

[Threonine biosynthesis, aspartate => homoserine => threonine (module M00018, complete in this genome)]
1. L-Aspartate => 4-Phospho-L-aspartate. Reaction R00480 (lysC), as in step 1 of module M00527.
2. 4-Phospho-L-aspartate => L-Aspartate 4-semialdehyde. Reaction R02291 (asd), as in step 2 of module M00527.
3. L-Aspartate 4-semialdehyde => L-Homoserine. L-Homoserine + NAD+ <=> L-Aspartate 4-semialdehyde + NADH + H+ (R01773, EC 1.1.1.3). Catalysed by homoserine dehydrogenase: hom (XM38_033930). Alternatively: L-Homoserine + NADP+ <=> L-Aspartate 4-semialdehyde + NADPH + H+ (R01775, EC 1.1.1.3). Catalysed by homoserine dehydrogenase: hom.
4. L-Homoserine => O-Phospho-L-homoserine. ATP + L-Homoserine <=> ADP + O-Phospho-L-homoserine (R01771, EC 2.7.1.39). Catalysed by homoserine kinase: thrB (XM38_033350).
5. O-Phospho-L-homoserine => L-Threonine. O-Phospho-L-homoserine + H2O <=> L-Threonine + Orthophosphate (R01466, EC 4.2.3.1). Catalysed by threonine synthase: XM38_007650.

[Ornithine biosynthesis, glutamate => ornithine (module M00028, complete in this genome)]
1. L-Glutamate => N-Acetyl-L-glutamate. Acetyl-CoA + L-Glutamate <=> CoA + N-Acetyl-L-glutamate (R00259, EC 2.3.1.1). Catalysed by amino-acid N-acetyltransferase: argA_2 (XM38_029680); glutamate N-acetyltransferase / amino-acid N-acetyltransferase: argJ (XM38_037690).
2. N-Acetyl-L-glutamate => N-Acetyl-L-glutamate 5-phosphate. ATP + N-Acetyl-L-glutamate <=> ADP + N-Acetyl-L-glutamate 5-phosphate (R02649, EC 2.7.2.8). Catalysed by acetylglutamate kinase: argB (XM38_040390).
3. N-Acetyl-L-glutamate 5-phosphate => N-Acetyl-L-glutamate 5-semialdehyde. N-Acetyl-L-glutamate 5-semialdehyde + Orthophosphate + NADP+ <=> N-Acetyl-L-glutamate 5-phosphate + NADPH + H+ (R03443, EC 1.2.1.38). Catalysed by N-acetyl-gamma-glutamyl-phosphate reductase: argC (XM38_040320).
4. N-Acetyl-L-glutamate 5-semialdehyde => N-Acetylornithine. N-Acetylornithine + 2-Oxoglutarate <=> N-Acetyl-L-glutamate 5-semialdehyde + L-Glutamate (R02283, EC 2.6.1.11). Catalysed by acetylornithine/N-succinyldiaminopimelate aminotransferase: hemL_1 (XM38_011730).
5. N-Acetylornithine => L-Ornithine. N-Acetylornithine + L-Glutamate <=> L-Ornithine + N-Acetyl-L-glutamate (R02282, EC 2.3.1.35). Catalysed by glutamate N-acetyltransferase / amino-acid N-acetyltransferase: argJ.

[Pentose phosphate pathway, non-oxidative phase, fructose-6P => ribose-5P (module M00007, complete in this genome)]
1. D-Fructose 6-phosphate + D-Glyceraldehyde 3-phosphate <=> D-Erythrose 4-phosphate + D-Xylulose 5-phosphate (R01067, EC 2.2.1.1). Catalysed by transketolase: tkt_2 (XM38_031350).
2. D-Erythrose 4-phosphate + D-Fructose 6-phosphate <=> Sedoheptulose 7-phosphate + D-Glyceraldehyde 3-phosphate. Sedoheptulose 7-phosphate + D-Glyceraldehyde 3-phosphate <=> D-Erythrose 4-phosphate + D-Fructose 6-phosphate (R08575, EC 2.2.1.2). Catalysed by transaldolase: talA_1 (XM38_021720), talA_2 (XM38_036780), talA_3 (XM38_045650).
3. Sedoheptulose 7-phosphate + D-Glyceraldehyde 3-phosphate <=> D-Ribose 5-phosphate + D-Xylulose 5-phosphate (R01641, EC 2.2.1.1). Catalysed by transketolase: tkt_2.
4. D-Xylulose 5-phosphate <=> D-Ribulose 5-phosphate. D-Ribulose 5-phosphate <=> D-Xylulose 5-phosphate (R01529, EC 5.1.3.1). Catalysed by ribulose-phosphate 3-epimerase: rpe_1 (XM38_013740), rpe_2 (XM38_020350).
5. D-Ribulose 5-phosphate <=> D-Ribose 5-phosphate. D-Ribose 5-phosphate <=> D-Ribulose 5-phosphate (R01056, EC 5.3.1.6). Catalysed by ribose 5-phosphate isomerase A: rpiA (XM38_034930).

[Citrate cycle, first carbon oxidation, oxaloacetate => 2-oxoglutarate (module M00010, complete in this genome)]
1. Oxaloacetate + Acetyl-CoA => Citrate. Citrate + CoA <=> Acetyl-CoA + H2O + Oxaloacetate (R00351, EC 2.3.3.5). Catalysed by 2-methylcitrate synthase: gltA (XM38_009530).
2. Citrate => Isocitrate. Citrate <=> cis-Aconitate + H2O (R01325, EC 4.2.1.3). Catalysed by aconitate hydratase A / 2-methylisocitrate dehydratase: acnA (XM38_033780). Then: Isocitrate <=> cis-Aconitate + H2O (R01900, EC 4.2.1.3). Catalysed by aconitate hydratase A / 2-methylisocitrate dehydratase: acnA. Alternatively: Citrate <=> Isocitrate (R01324, EC 4.2.1.3). Catalysed by aconitate hydratase A / 2-methylisocitrate dehydratase: acnA.
3. Isocitrate => 2-Oxoglutarate. Isocitrate + NADP+ <=> Oxalosuccinate + NADPH + H+ (R01899, EC 1.1.1.42). Catalysed by isocitrate dehydrogenase: icd_2 (XM38_011710). Then: Oxalosuccinate <=> 2-Oxoglutarate + CO2 (R00268, EC 1.1.1.42). Catalysed by isocitrate dehydrogenase: icd_2. Alternatively: Isocitrate + NADP+ <=> 2-Oxoglutarate + CO2 + NADPH + H+ (R00267, EC 1.1.1.42). Catalysed by isocitrate dehydrogenase: icd_2.

[Proline biosynthesis, glutamate => proline (module M00015, complete in this genome)]
1. L-Glutamate => L-Glutamyl 5-phosphate. ATP + L-Glutamate <=> ADP + L-Glutamyl 5-phosphate (R00239, EC 2.7.2.11). Catalysed by glutamate 5-kinase: proB (XM38_005820).
2. L-Glutamyl 5-phosphate => L-Glutamate 5-semialdehyde. L-Glutamate 5-semialdehyde + Orthophosphate + NADP+ <=> L-Glutamyl 5-phosphate + NADPH + H+ (R03313, EC 1.2.1.41). Catalysed by glutamate-5-semialdehyde dehydrogenase: proA (XM38_016790), proA2 (XM38_043110).
3. L-Glutamate 5-semialdehyde => (S)-1-Pyrroline-5-carboxylate. L-Glutamate 5-semialdehyde <=> (S)-1-Pyrroline-5-carboxylate + H2O (R03314). Non-enzymatic.
4. (S)-1-Pyrroline-5-carboxylate => L-Proline. L-Proline + NADP+ <=> (S)-1-Pyrroline-5-carboxylate + NADPH + H+ (R01251, EC 1.5.1.2). Catalysed by pyrroline-5-carboxylate reductase: proC (XM38_049060).

[Arginine biosynthesis, ornithine => arginine (module M00844, complete in this genome)]
1. Carbamoyl phosphate + L-Ornithine => L-Citrulline. Carbamoyl phosphate + L-Ornithine <=> Orthophosphate + L-Citrulline (R01398, EC 2.1.3.3). Catalysed by ornithine carbamoyltransferase: argF_1 (XM38_010170).
2. L-Citrulline + L-Aspartate => N-(L-Arginino)succinate. ATP + L-Citrulline + L-Aspartate <=> AMP + Diphosphate + N-(L-Arginino)succinate (R01954, EC 6.3.4.5). Catalysed by argininosuccinate synthase: argG (XM38_009360).
3. N-(L-Arginino)succinate => L-Arginine + Fumarate. N-(L-Arginino)succinate <=> Fumarate + L-Arginine (R01086, EC 4.3.2.1). Catalysed by argininosuccinate lyase: argH (XM38_040900).

[Cysteine biosynthesis, serine => cysteine (module M00021, complete in this genome)]
1. L-Serine => O-Acetyl-L-serine. L-Serine + Acetyl-CoA <=> O-Acetyl-L-serine + CoA (R00586, EC 2.3.1.30). Catalysed by serine O-acetyltransferase: cysE (XM38_014890), glmU_5 (XM38_044070).
2. O-Acetyl-L-serine + Hydrogen sulfide => L-Cysteine. O-Acetyl-L-serine + Hydrogen sulfide <=> L-Cysteine + Acetate (R00897, EC 2.5.1.47). Catalysed by cysteine synthase: XM38_044930, XM38_048970.

[Valine/isoleucine biosynthesis, pyruvate => valine / 2-oxobutanoate => isoleucine (module M00019, partly present)]
1. Pyruvate => (S)-2-Acetolactate. (S)-2-Acetolactate + CO2 <=> 2 Pyruvate (R00226, EC 2.2.1.6). Catalysed by acetolactate synthase I/II/III large subunit: ilvB (XM38_011430), alsS (XM38_036360); acetolactate synthase I/III small subunit: ilvH (XM38_038900).
2. (S)-2-Acetolactate <=> 3-Hydroxy-3-methyl-2-oxobutanoic acid (R05071, EC 1.1.1.86). Catalysed by ketol-acid reductoisomerase: ilvC (XM38_045660).
3. 3-Hydroxy-3-methyl-2-oxobutanoic acid => (R)-2,3-Dihydroxy-3-methylbutanoate. (R)-2,3-Dihydroxy-3-methylbutanoate + NADP+ <=> 3-Hydroxy-3-methyl-2-oxobutanoic acid + NADPH + H+ (R04440, EC 1.1.1.86). Catalysed by ketol-acid reductoisomerase: ilvC.
  Alternative to steps 2-3: (S)-2-Acetolactate => (R)-2,3-Dihydroxy-3-methylbutanoate. (R)-2,3-Dihydroxy-3-methylbutanoate + NADP+ <=> (S)-2-Acetolactate + NADPH + H+ (R04439, EC 1.1.1.86). Catalysed by ketol-acid reductoisomerase: ilvC.
4. (R)-2,3-Dihydroxy-3-methylbutanoate => 3-Methyl-2-oxobutanoic acid. (R)-2,3-Dihydroxy-3-methylbutanoate <=> 3-Methyl-2-oxobutanoic acid + H2O (R04441, EC 4.2.1.9). Catalysed by dihydroxy-acid dehydratase: ilvD (XM38_043060).
5. 3-Methyl-2-oxobutanoic acid <=> L-Valine. Reaction R01214.
6. New starting compound: 2-Oxobutanoate => (S)-2-Aceto-2-hydroxybutanoate. Pyruvate + 2-Oxobutanoate <=> (S)-2-Aceto-2-hydroxybutanoate + CO2 (R08648, EC 2.2.1.6). Catalysed by acetolactate synthase I/II/III large subunit: ilvB, alsS; acetolactate synthase I/III small subunit: ilvH.
7. (S)-2-Aceto-2-hydroxybutanoate <=> (R)-3-Hydroxy-3-methyl-2-oxopentanoate (R05069, EC 1.1.1.86). Catalysed by ketol-acid reductoisomerase: ilvC.
8. (R)-3-Hydroxy-3-methyl-2-oxopentanoate => (R)-2,3-Dihydroxy-3-methylpentanoate. (R)-2,3-Dihydroxy-3-methylpentanoate + NADP+ <=> (R)-3-Hydroxy-3-methyl-2-oxopentanoate + NADPH + H+ (R05068, EC 1.1.1.86). Catalysed by ketol-acid reductoisomerase: ilvC.
9. (R)-2,3-Dihydroxy-3-methylpentanoate => (S)-3-Methyl-2-oxopentanoic acid. (R)-2,3-Dihydroxy-3-methylpentanoate <=> (S)-3-Methyl-2-oxopentanoic acid + H2O (R05070, EC 4.2.1.9). Catalysed by dihydroxy-acid dehydratase: ilvD.
10. (S)-3-Methyl-2-oxopentanoic acid <=> L-Isoleucine. Reaction R02199.

[Histidine biosynthesis, PRPP => histidine (module M00026, partly present)]
1. 5-Phospho-alpha-D-ribose 1-diphosphate => 1-(5-Phospho-D-ribosyl)-ATP. 1-(5-Phospho-D-ribosyl)-ATP + Diphosphate <=> ATP + 5-Phospho-alpha-D-ribose 1-diphosphate (R01071, EC 2.4.2.17). Catalysed by ATP phosphoribosyltransferase: hisG (XM38_043140); ATP phosphoribosyltransferase regulatory subunit: hisS_2 (XM38_025470).
2. 1-(5-Phospho-D-ribosyl)-ATP => Phosphoribosyl-AMP. 1-(5-Phospho-D-ribosyl)-ATP + H2O <=> Phosphoribosyl-AMP + Diphosphate (R04035, EC 3.6.1.31). Catalysed by phosphoribosyl-AMP cyclohydrolase / phosphoribosyl-ATP pyrophosphohydrolase: hisI_2 (XM38_048870).
3. Phosphoribosyl-AMP => 5-(5-Phospho-D-ribosylaminoformimino)-1-(5-phosphoribosyl)-imidazole-4-carboxamide. Phosphoribosyl-AMP + H2O <=> 5-(5-Phospho-D-ribosylaminoformimino)-1-(5-phosphoribosyl)-imidazole-4-carboxamide (R04037, EC 3.5.4.19). Catalysed by phosphoribosyl-AMP cyclohydrolase: hisI_1 (XM38_046750); phosphoribosyl-AMP cyclohydrolase / phosphoribosyl-ATP pyrophosphohydrolase: hisI_2.
4. 5-(5-Phospho-D-ribosylaminoformimino)-1-(5-phosphoribosyl)-imidazole-4-carboxamide <=> N-(5'-Phospho-D-1'-ribulosylformimino)-5-amino-1-(5''-phospho-D-ribosyl)-4-imidazolecarboxamide (R04640, EC 5.3.1.16). Catalysed by phosphoribosylformimino-5-aminoimidazole carboxamide ribotide isomerase: hisA (XM38_018350).
5. N-(5'-Phospho-D-1'-ribulosylformimino)-5-amino-1-(5''-phospho-D-ribosyl)-4-imidazolecarboxamide => D-erythro-1-(Imidazol-4-yl)glycerol 3-phosphate. N-(5'-Phospho-D-1'-ribulosylformimino)-5-amino-1-(5''-phospho-D-ribosyl)-4-imidazolecarboxamide + L-Glutamine <=> D-erythro-1-(Imidazol-4-yl)glycerol 3-phosphate + 1-(5'-Phosphoribosyl)-5-amino-4-imidazolecarboxamide + L-Glutamate (R04558, EC 4.3.2.10). Catalysed by imidazole glycerol-phosphate synthase subunit HisF: hisF (XM38_003180); imidazole glycerol-phosphate synthase subunit HisH: hisH (XM38_031650).
6. D-erythro-1-(Imidazol-4-yl)glycerol 3-phosphate => 3-(Imidazol-4-yl)-2-oxopropyl phosphate. D-erythro-1-(Imidazol-4-yl)glycerol 3-phosphate <=> 3-(Imidazol-4-yl)-2-oxopropyl phosphate + H2O (R03457, EC 4.2.1.19). Catalysed by imidazoleglycerol-phosphate dehydratase: hisB (XM38_035070).
7. 3-(Imidazol-4-yl)-2-oxopropyl phosphate => L-Histidinol phosphate. L-Histidinol phosphate + 2-Oxoglutarate <=> 3-(Imidazol-4-yl)-2-oxopropyl phosphate + L-Glutamate (R03243, EC 2.6.1.9). Catalysed by histidinol-phosphate aminotransferase: XM38_045240, hisC (XM38_045550).
8. L-Histidinol phosphate => L-Histidinol. Reaction R03013.
9. L-Histidinol => L-Histidinal. L-Histidinol + NAD+ <=> L-Histidinal + NADH + H+ (R03012, EC 1.1.1.23). Catalysed by histidinol dehydrogenase: hisD2 (XM38_037160).
10. L-Histidinal => L-Histidine. L-Histidinal + H2O + NAD+ <=> L-Histidine + NADH + H+ (R01163, EC 1.1.1.23). Catalysed by histidinol dehydrogenase: hisD2.

[Methionine biosynthesis, aspartate => homoserine => methionine (module M00017, partly present)]
1. L-Aspartate => 4-Phospho-L-aspartate. Reaction R00480 (lysC), as in step 1 of module M00527.
2. 4-Phospho-L-aspartate => L-Aspartate 4-semialdehyde. Reaction R02291 (asd), as in step 2 of module M00527.
3. L-Aspartate 4-semialdehyde => L-Homoserine. Reaction R01773 (hom), as in step 3 of module M00018. Alternatively: Reaction R01775 (hom), as in step 3 of module M00018.
4. L-Homoserine => O-Succinyl-L-homoserine. Succinyl-CoA + L-Homoserine <=> CoA + O-Succinyl-L-homoserine (R01777, EC 2.3.1.46). Catalysed by homoserine O-acetyltransferase/O-succinyltransferase: metX (XM38_027790).
5. O-Succinyl-L-homoserine => L-Cystathionine. Reaction R03260.
6. From the product of step 3: L-Homoserine => O-Phospho-L-homoserine. Reaction R01771 (thrB), as in step 4 of module M00018.
7. O-Phospho-L-homoserine => L-Cystathionine. Reaction R13363.
8. L-Cystathionine => L-Homocysteine. Reaction R01286.
9. L-Homocysteine => L-Methionine. 5-Methyltetrahydrofolate + L-Homocysteine <=> Tetrahydrofolate + L-Methionine (R00946, EC 2.1.1.13). Catalysed by 5-methyltetrahydrofolate--homocysteine methyltransferase: metH (XM38_021790).

[Shikimate pathway, phosphoenolpyruvate + erythrose-4P => chorismate (module M00022, partly present)]
1. Phosphoenolpyruvate + D-Erythrose 4-phosphate => 2-Dehydro-3-deoxy-D-arabino-heptonate 7-phosphate. Phosphoenolpyruvate + D-Erythrose 4-phosphate + H2O <=> 2-Dehydro-3-deoxy-D-arabino-heptonate 7-phosphate + Orthophosphate (R01826, EC 2.5.1.54). Catalysed by 3-deoxy-7-phosphoheptulonate synthase: aroG (XM38_014410).
2. 2-Dehydro-3-deoxy-D-arabino-heptonate 7-phosphate => 3-Dehydroquinate. 2-Dehydro-3-deoxy-D-arabino-heptonate 7-phosphate <=> 3-Dehydroquinate + Orthophosphate (R03083, EC 4.2.3.4). Catalysed by 3-dehydroquinate synthase: aroB_2 (XM38_035080).
3. 3-Dehydroquinate => 3-Dehydroshikimate. 3-Dehydroquinate <=> 3-Dehydroshikimate + H2O (R03084, EC 4.2.1.10). Catalysed by 3-dehydroquinate dehydratase II: aroQ (XM38_038890).
4. 3-Dehydroshikimate => Shikimate. Reaction R02413.
5. Shikimate => Shikimate 3-phosphate. ATP + Shikimate <=> ADP + Shikimate 3-phosphate (R02412, EC 2.7.1.71). Catalysed by shikimate kinase: aroK_2 (XM38_040380).
6. Shikimate 3-phosphate => 5-O-(1-Carboxyvinyl)-3-phosphoshikimate. Phosphoenolpyruvate + Shikimate 3-phosphate <=> Orthophosphate + 5-O-(1-Carboxyvinyl)-3-phosphoshikimate (R03460, EC 2.5.1.19). Catalysed by 3-phosphoshikimate 1-carboxyvinyltransferase: aroA (XM38_049510).
7. 5-O-(1-Carboxyvinyl)-3-phosphoshikimate => Chorismate. 5-O-(1-Carboxyvinyl)-3-phosphoshikimate <=> Chorismate + Orthophosphate (R01714, EC 4.2.3.5). Catalysed by chorismate synthase: aroC (XM38_004730).

[Phenylalanine biosynthesis, chorismate => phenylpyruvate => phenylalanine (module M00024, partly present)]
1. Chorismate <=> Prephenate (R01715, EC 5.4.99.5). Catalysed by chorismate mutase: aroH (XM38_030240).
2. Prephenate => Phenylpyruvate. Prephenate <=> Phenylpyruvate + H2O + CO2 (R01373, EC 4.2.1.51). Catalysed by prephenate dehydratase: pheA (XM38_009030).
3. Phenylpyruvate => L-Phenylalanine. L-Phenylalanine + 2-Oxoglutarate <=> Phenylpyruvate + L-Glutamate (R00694, EC 2.6.1.1, 2.6.1.9). Catalysed by aspartate aminotransferase: XM38_047170; histidinol-phosphate aminotransferase: XM38_045240, hisC.

[Isoleucine biosynthesis, pyruvate => 2-oxobutanoate (module M00535, partly present)]
1. Pyruvate => (R)-2-Methylmalate. Reaction R07399.
2. (R)-2-Methylmalate => 2-Methylmaleate. (R)-2-Methylmalate <=> 2-Methylmaleate + H2O (R03896, EC 4.2.1.35). Catalysed by 3-isopropylmalate/(R)-2-methylmalate dehydratase large subunit: leuC (XM38_028340); 3-isopropylmalate/(R)-2-methylmalate dehydratase small subunit: leuD (XM38_026390).
3. 2-Methylmaleate => D-erythro-3-Methylmalate. 2-Methylmaleate + H2O <=> D-erythro-3-Methylmalate (R03898, EC 4.2.1.35). Catalysed by 3-isopropylmalate/(R)-2-methylmalate dehydratase large subunit: leuC; 3-isopropylmalate/(R)-2-methylmalate dehydratase small subunit: leuD.
4. D-erythro-3-Methylmalate => 2-Oxobutanoate. 2-Oxobutanoate + CO2 + NADH + H+ <=> D-erythro-3-Methylmalate + NAD+ (R00994, EC 1.1.1.85). Catalysed by 3-isopropylmalate dehydrogenase: icd_1 (XM38_000640).

[Formaldehyde assimilation, ribulose monophosphate pathway (module M00345, partly present)]
1. D-Ribulose 5-phosphate + Formaldehyde <=> D-arabino-Hex-3-ulose 6-phosphate. Reaction R05338.
2. D-arabino-Hex-3-ulose 6-phosphate <=> D-Fructose 6-phosphate. Reaction R05339.
3. D-Fructose 6-phosphate <=> D-Fructose 1,6-bisphosphate. ATP + D-Fructose 6-phosphate <=> ADP + D-Fructose 1,6-bisphosphate (R00756, EC 2.7.1.11). Catalysed by ATP-dependent phosphofructokinase / diphosphate-dependent phosphofructokinase: pfkA1 (XM38_015950).
4. D-Fructose 1,6-bisphosphate <=> D-Glyceraldehyde 3-phosphate. D-Fructose 1,6-bisphosphate <=> Glycerone phosphate + D-Glyceraldehyde 3-phosphate (R01068, EC 4.1.2.13). Catalysed by fructose-bisphosphate aldolase, class II: fbaA (XM38_053110).

[Further reactions]
  N-Succinyl-2-L-amino-6-oxoheptanedioate => N-Succinyl-LL-2,6-diaminoheptanedioate. N-Succinyl-LL-2,6-diaminoheptanedioate + 2-Oxoglutarate <=> N-Succinyl-2-L-amino-6-oxoheptanedioate + L-Glutamate (R04475, EC 2.6.1.17). Catalysed by acetylornithine/N-succinyldiaminopimelate aminotransferase: hemL_1.
  L-Methionine => S-Adenosyl-L-methionine. Orthophosphate + Diphosphate + S-Adenosyl-L-methionine <=> ATP + L-Methionine + H2O (R00177, EC 2.5.1.6). Catalysed by S-adenosylmethionine synthetase: metK_1 (XM38_006120), metK_2 (XM38_033960).
  3-Phospho-D-glycerate <=> 3-Phosphonooxypyruvate. 3-Phospho-D-glycerate + NAD+ <=> 3-Phosphonooxypyruvate + NADH + H+ (R01513, EC 1.1.1.95). Catalysed by D-3-phosphoglycerate dehydrogenase / 2-oxoglutarate reductase: serA (XM38_043180).
  3-(4-Hydroxyphenyl)pyruvate => L-Tyrosine. L-Tyrosine + 2-Oxoglutarate <=> 3-(4-Hydroxyphenyl)pyruvate + L-Glutamate (R00734, EC 2.6.1.1, 2.6.1.9). Catalysed by aspartate aminotransferase: XM38_047170; histidinol-phosphate aminotransferase: XM38_045240, hisC.
  L-Arogenate => L-Phenylalanine. L-Arogenate <=> L-Phenylalanine + H2O + CO2 (R00691, EC 4.2.1.51). Catalysed by prephenate dehydratase: pheA.
  D-Ribose 5-phosphate => 5-Phospho-alpha-D-ribose 1-diphosphate. ATP + D-Ribose 5-phosphate <=> AMP + 5-Phospho-alpha-D-ribose 1-diphosphate (R01049, EC 2.7.6.1). Catalysed by ribose-phosphate pyrophosphokinase: prs (XM38_031390).
  3-Methyl-2-oxobutanoic acid => alpha-Isopropylmalate. alpha-Isopropylmalate + CoA <=> Acetyl-CoA + 3-Methyl-2-oxobutanoic acid + H2O (R01213, EC 2.3.3.13). Catalysed by 2-isopropylmalate synthase: leuA_1 (XM38_030290), leuA_2 (XM38_033130), cimA (XM38_049640).
  alpha-Isopropylmalate => (2R,3S)-3-Isopropylmalate. (2R,3S)-3-Isopropylmalate <=> alpha-Isopropylmalate (R10170, EC 4.2.1.33). Catalysed by 3-isopropylmalate/(R)-2-methylmalate dehydratase large subunit: leuC; 3-isopropylmalate/(R)-2-methylmalate dehydratase small subunit: leuD.
  (2R,3S)-3-Isopropylmalate => 4-Methyl-2-oxopentanoate. (2R,3S)-3-Isopropylmalate + NAD+ <=> 4-Methyl-2-oxopentanoate + CO2 + NADH + H+ (R10052, EC 1.1.1.85). Catalysed by 3-isopropylmalate dehydrogenase: icd_1.
  L-Aspartate <=> Oxaloacetate. L-Aspartate + 2-Oxoglutarate <=> Oxaloacetate + L-Glutamate (R00355, EC 2.6.1.1). Catalysed by aspartate aminotransferase: XM38_047170.
  L-Aspartate => L-Asparagine. ATP + L-Aspartate + L-Glutamine + H2O <=> AMP + Diphosphate + L-Asparagine + L-Glutamate (R00578, EC 6.3.5.4). Catalysed by asparagine synthase (glutamine-hydrolysing): asnB (XM38_017710).
  L-Glutamate => L-Glutamine. ATP + L-Glutamate + Ammonia <=> ADP + Orthophosphate + L-Glutamine (R00253, EC 6.3.1.2). Catalysed by glutamine synthetase: glnA_1 (XM38_027690), glnA_2 (XM38_037380).
  Glycine <=> L-Serine. 5,10-Methylenetetrahydrofolate + Glycine + H2O <=> Tetrahydrofolate + L-Serine (R00945, EC 2.1.2.1). Catalysed by glycine hydroxymethyltransferase: glyA (XM38_038840).
  (S)-1-Pyrroline-5-carboxylate => L-Proline. L-Proline + NAD+ <=> (S)-1-Pyrroline-5-carboxylate + NADH + H+ (R01248, EC 1.5.1.2). Catalysed by pyrroline-5-carboxylate reductase: proC.
  O-Phospho-L-serine => L-Cysteine. O-Phospho-L-serine + Hydrogen sulfide <=> L-Cysteine + Orthophosphate (R07274, EC 2.5.1.47). Catalysed by cysteine synthase: XM38_044930, XM38_048970.
  L-Histidinol => L-Histidine. L-Histidinol + 2 NAD+ + H2O <=> L-Histidine + 2 NADH + 2 H+ (R01158, EC 1.1.1.23). Catalysed by histidinol dehydrogenase: hisD2.

[Modules complete in this genome]
  Lysine biosynthesis, DAP aminotransferase pathway, aspartate => lysine (M00527)
  Cysteine biosynthesis, serine => cysteine (M00021)
  Tryptophan biosynthesis, chorismate => tryptophan (M00023)
  Ornithine biosynthesis, glutamate => ornithine (M00028)
  Citrate cycle, first carbon oxidation, oxaloacetate => 2-oxoglutarate (M00010)
  Glycolysis, core module involving three-carbon compounds (M00002)
  PRPP biosynthesis, ribose-5P => PRPP (M00005)
  Pentose phosphate pathway, non-oxidative phase, fructose-6P => ribose-5P (M00007)
  Proline biosynthesis, glutamate => proline (M00015)
  Threonine biosynthesis, aspartate => homoserine => threonine (M00018)
  Leucine biosynthesis, 2-oxoisovalerate => 2-oxoisocaproate (M00432)
  Arginine biosynthesis, ornithine => arginine (M00844)
